Purine Metabolism in an organism or community that the file does not name
Subsystem of Genome-scale metabolic model of Aspergillus oryzae (rpazuki/Organisms-Of-Interest), a genome-scale metabolic model of an organism or community that the file does not name. It holds 57 reactions and 33 genes.

1. Adenylate cyclase, EC 4.6.1.1
   ATP -> 3',5'-cyclic AMP + diphosphate  (cytosol)
   Genes: AO090001000512

2. 35-cyclic nucleotide phosphodiesterase, EC 3.1.4.17
   3',5'-cyclic AMP -> AMP  (cytosol)
   Genes: AO090003000819

3. 35-cyclic nucleotide phosphodiesterase, EC 3.1.4.17
   3',5'-cyclic AMP -> AMP  (cytosol)
   Genes: AO090003000820

4. 35-cyclic nucleotide phosphodiesterase, EC 3.1.4.17
   3',5'-cyclic AMP -> AMP  (cytosol)
   Genes: AO090005001243

5. Phosphoribosyl-aminoimidazole carboxylase, EC 4.1.1.21
   1-(5-phospho-D-ribosyl)-5-amino-4-imidazolecarboxylate <-> 5-amino-1-(5-phospho-D-ribosyl)imidazole + CO2  (cytosol)
   Genes: AO090009000333

6. Phosphoribosylaminoimidazole-succinocarboxamide synthase, EC 6.3.2.6
   L-aspartate + ATP + 1-(5-phospho-D-ribosyl)-5-amino-4-imidazolecarboxylate <-> ADP + phosphate + (2S)-2-[5-amino-1-(5-phospho-beta-D-ribosyl)imidazole-4-carboxamido]succinic acid  (cytosol)
   Genes: AO090020000395

7. Adenylosuccinate lyase, EC 4.3.2.2
   (2S)-2-[5-amino-1-(5-phospho-beta-D-ribosyl)imidazole-4-carboxamido]succinic acid <-> 5-amino-1-(5-phospho-D-ribosyl)imidazole-4-carboxamide + fumarate  (cytosol)
   Genes: AO090026000450

8. Adenylosuccinate lyase, EC 4.3.2.2
   (2S)-2-[5-amino-1-(5-phospho-beta-D-ribosyl)imidazole-4-carboxamido]succinic acid <-> 5-amino-1-(5-phospho-D-ribosyl)imidazole-4-carboxamide + fumarate  (cytosol)
   Genes: AO090103000467

9. Phosphoribosylaminoimidazolecarboxamide formyltransferase, EC 2.1.2.3
   5-amino-1-(5-phospho-D-ribosyl)imidazole-4-carboxamide + 10-formyltetrahydrofolate <-> 5-formamido-1-(5-phospho-D-ribosyl)imidazole-4-carboxamide + tetrahydrofolate  (cytosol)
   Genes: AO090023000806

10. Phosphoribosylaminoimidazolecarboxamide formyltransferase, EC 3.5.4.10
   5-formamido-1-(5-phospho-D-ribosyl)imidazole-4-carboxamide <-> IMP  (cytosol)
   Genes: AO090023000806

11. Adenylosuccinate synthetase, EC 6.3.4.4
   L-aspartate + GTP + IMP -> N6-(1,2-dicarboxyethyl)-AMP + GDP + phosphate  (cytosol)
   Genes: AO090005001150

12. Adenylosuccinate lyase, EC 4.3.2.2
   N6-(1,2-dicarboxyethyl)-AMP <-> AMP + fumarate  (cytosol)
   Genes: AO090026000450

13. Adenylosuccinate lyase, EC 4.3.2.2
   N6-(1,2-dicarboxyethyl)-AMP <-> AMP + fumarate  (cytosol)
   Genes: AO090103000467

14. Argininosuccinate synthase, EC 6.3.4.4
   L-aspartate + GTP + IMP -> N6-(1,2-dicarboxyethyl)-AMP + GDP + phosphate  (cytosol)
   Genes: AO090023000395

15. IMP dehydrogenase, EC 1.1.1.205
   IMP + NAD(+) -> NADH + xanthosine 5'-phosphate  (cytosol)
   Genes: AO090001000480

16. GMP synthase, EC 6.3.5.2
   ATP + L-glutamine + xanthosine 5'-phosphate -> AMP + L-glutamate + GMP + diphosphate  (cytosol)
   Genes: AO090026000141

17. Guanylate kinase, EC 2.7.4.8
   ATP + GMP <-> ADP + GDP  (cytosol)
   Genes: AO090005001643

18. Guanylate kinase, EC 2.7.4.8
   dATP + GMP <-> dADP + GDP  (cytosol)
   Genes: AO090005001643

19. GMP synthase, EC 6.3.5.2
   ATP + L-glutamine + xanthosine 5'-phosphate -> AMP + L-glutamate + GMP + diphosphate  (cytosol)
   Genes: AO090011000307

20. IMP dehydrogenase, EC 1.1.1.205
   IMP + NAD(+) -> NADH + xanthosine 5'-phosphate  (cytosol)
   Genes: AO090001000481

21. IMP dehydrogenase, EC 1.1.1.205
   IMP + NAD(+) -> NADH + xanthosine 5'-phosphate  (cytosol)
   Genes: AO090120000224

22. Adenosine monophosphate deaminase, EC 3.5.4.6
   AMP + H2O -> IMP + NH3  (cytosol)
   Genes: AO090010000778

23. 35-cyclic nucleotide phosphodiesterase, EC 3.1.4.17
   3',5'-cyclic dAMP -> dAMP  (cytosol)
   Genes: AO090003000819

24. 35-cyclic nucleotide phosphodiesterase, EC 3.1.4.17
   3',5'-cyclic dAMP -> dAMP  (cytosol)
   Genes: AO090003000820

25. 35-cyclic nucleotide phosphodiesterase, EC 3.1.4.17
   3',5'-cyclic dAMP -> dAMP  (cytosol)
   Genes: AO090005001243

26. 35-cyclic nucleotide phosphodiesterase, EC 3.1.4.17
   3',5'-cyclic IMP -> IMP  (cytosol)
   Genes: AO090003000819

27. 35-cyclic nucleotide phosphodiesterase, EC 3.1.4.17
   3',5'-cyclic IMP -> IMP  (cytosol)
   Genes: AO090003000820

28. 35-cyclic nucleotide phosphodiesterase, EC 3.1.4.17
   3',5'-cyclic IMP -> IMP  (cytosol)
   Genes: AO090005001243

29. 35-cyclic nucleotide phosphodiesterase, EC 3.1.4.17
   3',5'-cyclic GMP -> GMP  (cytosol)
   Genes: AO090003000819

30. 35-cyclic nucleotide phosphodiesterase, EC 3.1.4.17
   3',5'-cyclic GMP -> GMP  (cytosol)
   Genes: AO090003000820

31. 35-cyclic nucleotide phosphodiesterase, EC 3.1.4.17
   3',5'-cyclic GMP -> GMP  (cytosol)
   Genes: AO090005001243

32. 35-cyclic nucleotide phosphodiesterase, EC 3.1.4.17
   3',5'-cyclic CMP -> CMP  (cytosol)
   Genes: AO090003000819

33. 35-cyclic nucleotide phosphodiesterase, EC 3.1.4.17
   3',5'-cyclic CMP -> CMP  (cytosol)
   Genes: AO090003000820

34. 35-cyclic nucleotide phosphodiesterase, EC 3.1.4.17
   3',5'-cyclic CMP -> CMP  (cytosol)
   Genes: AO090005001243

35. ADP-ribose diphosphatase, EC 3.6.1.13
   5-deoxy-D-ribofuranos-5-yl-ADP + H2O -> AMP + D-ribose 5-phosphate  (cytosol)
   Genes: AO090701000748

36. Ribose-phosphate pyrophosphokinase, EC 2.7.6.1
   ATP + D-ribose 5-phosphate <-> AMP + 5-phospho-alpha-D-ribose 1-diphosphate  (cytosol)
   Genes: AO090003001133

37. Ribose-phosphate pyrophosphokinase, EC 2.7.6.1
   ATP + D-ribose 5-phosphate <-> AMP + 5-phospho-alpha-D-ribose 1-diphosphate  (cytosol)
   Genes: AO090005000432

38. Ribose-phosphate pyrophosphokinase, EC 2.7.6.1
   ATP + D-ribose 5-phosphate <-> AMP + 5-phospho-alpha-D-ribose 1-diphosphate  (cytosol)
   Genes: AO090012000798

39. Amidophosphoribosyltransferase, EC 2.4.2.14
   L-glutamine + 5-phospho-alpha-D-ribose 1-diphosphate -> L-glutamate + diphosphate + 5-phospho-D-ribosylamine  (cytosol)
   Genes: AO090701000173

40. Phosphoribosylformylglycinamidine cyclo-ligase, EC 6.3.4.13
   ATP + glycine + 5-phospho-D-ribosylamine <-> ADP + N(1)-(5-phospho-D-ribosyl)glycinamide + phosphate  (cytosol)
   Genes: AO090701000066

41. 5-phosphoribosylglycinamide formyltransferase, EC 2.1.2.2
   10-formyltetrahydrofolate + N(1)-(5-phospho-D-ribosyl)glycinamide -> N(2)-formyl-N(1)-(5-phospho-D-ribosyl)glycinamide + tetrahydrofolate  (cytosol)
   Genes: AO090011000545

42. Phosphoribosylformylglycinamidine synthase, EC 6.3.5.3
   ATP + N(2)-formyl-N(1)-(5-phospho-D-ribosyl)glycinamide + L-glutamine -> ADP + 2-formamido-N(1)-(5-phospho-D-ribosyl)acetamidine + L-glutamate + phosphate  (cytosol)
   Genes: AO090102000389

43. Phosphoribosylformylglycinamidine cyclo-ligase, EC 6.3.3.1
   ATP + 2-formamido-N(1)-(5-phospho-D-ribosyl)acetamidine -> ADP + 5-amino-1-(5-phospho-D-ribosyl)imidazole + phosphate  (cytosol)
   Genes: AO090701000066

44. ADP-ribose diphosphatase, EC 3.6.1.13
   5-deoxy-D-ribofuranos-5-yl-ADP + H2O -> AMP + D-ribose 5-phosphate  (cytosol)
   Genes: AO090138000061

45. Inosine triphosphate pyrophosphatase, EC 3.6.1.19
   H2O + ITP -> IMP + diphosphate  (cytosol)
   Genes: AO090010000228

46. Inosine triphosphate pyrophosphatase, EC 3.6.1.19
   GTP + H2O -> GMP + diphosphate  (cytosol)
   Genes: AO090010000228

47. Inosine triphosphate pyrophosphatase, EC 3.6.1.19
   dGTP + H2O -> dGMP + diphosphate  (cytosol)
   Genes: AO090010000228

48. Guanylate kinase, EC 2.7.4.8
   ATP + dGMP <-> ADP + dGDP  (cytosol)
   Genes: AO090005001643

49. Guanine deaminase, EC 3.5.4.3
   guanine + H2O -> NH3 + xanthine  (cytosol)
   Genes: AO090011000350

50. Guanine deaminase, EC 3.5.4.3
   guanine + H2O -> NH3 + xanthine  (cytosol)
   Genes: AO090023000256

51. GTP diphosphokinase, EC 2.7.6.5
   ATP + GTP -> AMP + guanosine 3'-diphosphate 5'-triphosphate  (cytosol)

52. Exopolyphosphatase, EC 3.6.1.11
   H2O + guanosine 3'-diphosphate 5'-triphosphate <-> phosphate + guanosine 3',5'-bis(diphosphate)  (cytosol)
   Genes: AO090102000550

53. Guanosine-3,5-bis(diphosphate) 3-diphosphatase, EC 3.1.7.2
   H2O + guanosine 3',5'-bis(diphosphate) <-> GDP + diphosphate  (cytosol)

54. Xanthine dehydrogenase, EC 1.17.1.4
   H2O + NAD(+) + xanthine -> NADH + urate  (compartment p)
   Genes: AO090003001099

55. Urate oxidase, EC 1.7.3.3
   H2O + oxygen + urate -> hydrogen peroxide + 5-hydroxyisourate  (compartment p)
   Genes: AO090011000588

56. Xanthine dehydrogenase, EC 1.17.3.2
   H2O + oxygen + xanthine -> hydrogen peroxide + urate  (compartment p)
   Genes: AO090003001099

57. Spontaneous conversion
   H2O + 5-hydroxyisourate -> allantoin + CO2  (cytosol)

Genes: AO090003001133, AO090005000432, AO090012000798, AO090001000512, AO090009000333, AO090020000395, AO090026000450, AO090103000467, AO090701000066, AO090102000389, AO090011000545, AO090701000173, AO090023000806, AO090005001150, AO090023000395, AO090026000141, AO090011000307, AO090005001643, AO090010000778, AO090003000819, AO090003000820, AO090005001243, AO090701000748, AO090138000061, AO090010000228, AO090011000350, AO090023000256, AO090102000550, AO090003001099, AO090011000588, AO090001000480, AO090001000481, AO090120000224